# Glycolysis / Gluconeogenesis - Xanthomonas campestris pv. campestris 8004
KEGG pathway xcb00010
Organism: Xanthomonas campestris pv. campestris 8004 (Prokaryotes > Bacteria > other Gammaproteobacteria > Xanthomonas)
The steps and any description are KEGG's general ones. This genome's genes are matched to them by orthology.
Class: Metabolism > Carbohydrate metabolism

Glycolysis is the process of converting glucose into pyruvate and generating small amounts of ATP (energy) and NADH (reducing power). It is a central pathway that produces important precursor metabolites: six-carbon compounds of glucose-6P and fructose-6P and three-carbon compounds of glycerone-P, glyceraldehyde-3P, glycerate-3P, phosphoenolpyruvate, and pyruvate. Acetyl-CoA, another important precursor metabolite, is produced by oxidative decarboxylation of pyruvate. When the enzyme genes of this pathway are examined in completely sequenced genomes, the reaction steps of three-carbon compounds from glycerone-P to pyruvate form a conserved core module, which is found in almost all organisms and which sometimes contains operon structures in bacterial genomes. Gluconeogenesis is a synthesis pathway of glucose from noncarbohydrate precursors. It is essentially a reversal of glycolysis with minor variations of alternative paths.

## Glycolysis (Embden-Meyerhof pathway), glucose => pyruvate (module M00001, complete in this genome)
1) alpha-D-Glucose => alpha-D-Glucose 6-phosphate. ATP + alpha-D-Glucose <=> ADP + alpha-D-Glucose 6-phosphate (R01786, EC 2.7.1.2). Catalysed by glucokinase: XC_1976, XC_1166, XC_1223.
2) alpha-D-Glucose 6-phosphate <=> D-Fructose 6-phosphate (R13199, EC 5.3.1.9). Catalysed by glucose-6-phosphate isomerase: XC_2465.
3) D-Fructose 6-phosphate => D-Fructose 1,6-bisphosphate. ATP + D-Fructose 6-phosphate <=> ADP + D-Fructose 1,6-bisphosphate (R00756, EC 2.7.1.11). Catalysed by ATP-dependent phosphofructokinase / diphosphate-dependent phosphofructokinase: XC_0872.
4) D-Fructose 1,6-bisphosphate <=> Glycerone phosphate + D-Glyceraldehyde 3-phosphate (R01068, EC 4.1.2.13). Catalysed by fructose-bisphosphate aldolase, class I: XC_0979.
5) Glycerone phosphate <=> D-Glyceraldehyde 3-phosphate. D-Glyceraldehyde 3-phosphate <=> Glycerone phosphate (R01015, EC 5.3.1.1). Catalysed by triosephosphate isomerase (TIM): XC_1587.
6) D-Glyceraldehyde 3-phosphate <=> 3-Phospho-D-glyceroyl phosphate. D-Glyceraldehyde 3-phosphate + Orthophosphate + NAD+ <=> 3-Phospho-D-glyceroyl phosphate + NADH + H+ (R01061, EC 1.2.1.12). Catalysed by glyceraldehyde 3-phosphate dehydrogenase (phosphorylating): XC_0972.
7) 3-Phospho-D-glyceroyl phosphate <=> 3-Phospho-D-glycerate. ATP + 3-Phospho-D-glycerate <=> ADP + 3-Phospho-D-glyceroyl phosphate (R01512, EC 2.7.2.3). Catalysed by phosphoglycerate kinase: XC_0976.
8) 3-Phospho-D-glycerate <=> 2-Phospho-D-glycerate. 2-Phospho-D-glycerate <=> 3-Phospho-D-glycerate (R01518, EC 5.4.2.11). Catalysed by 2,3-bisphosphoglycerate-dependent phosphoglycerate mutase: XC_1404, XC_3488.
9) 2-Phospho-D-glycerate <=> Phosphoenolpyruvate. 2-Phospho-D-glycerate <=> Phosphoenolpyruvate + H2O (R00658, EC 4.2.1.11). Catalysed by enolase 1/2/3: XC_2531.
10) Phosphoenolpyruvate => Pyruvate. ATP + Pyruvate <=> ADP + Phosphoenolpyruvate (R00200, EC 2.7.1.40). Catalysed by pyruvate kinase: XC_0978.

## Pyruvate oxidation, pyruvate => acetyl-CoA (module M00307, complete in this genome)
1) Pyruvate + Thiamin diphosphate => 2-(alpha-Hydroxyethyl)thiamine diphosphate. Pyruvate + Thiamin diphosphate <=> 2-(alpha-Hydroxyethyl)thiamine diphosphate + CO2 (R00014, EC 1.2.4.1). Catalysed by pyruvate dehydrogenase E1 component: XC_0588.
2) 2-(alpha-Hydroxyethyl)thiamine diphosphate + Enzyme N6-(lipoyl)lysine <=> [Dihydrolipoyllysine-residue acetyltransferase] S-acetyldihydrolipoyllysine + Thiamin diphosphate (R03270, EC 1.2.4.1). Catalysed by pyruvate dehydrogenase E1 component: XC_0588.
3) [Dihydrolipoyllysine-residue acetyltransferase] S-acetyldihydrolipoyllysine <=> Acetyl-CoA + Enzyme N6-(dihydrolipoyl)lysine. Acetyl-CoA + Enzyme N6-(dihydrolipoyl)lysine <=> CoA + [Dihydrolipoyllysine-residue acetyltransferase] S-acetyldihydrolipoyllysine (R02569, EC 2.3.1.12). Catalysed by pyruvate dehydrogenase E2 component (dihydrolipoyllysine-residue acetyltransferase): XC_3691.
Alternative to steps 1-3: Pyruvate => Acetyl-CoA. Pyruvate + CoA + NAD+ <=> Acetyl-CoA + CO2 + NADH + H+ (R00209, EC 1.2.1.104). Catalysed by pyruvate dehydrogenase E1 component: XC_0588; dihydrolipoyl dehydrogenase: XC_2751, XC_3689; pyruvate dehydrogenase E2 component (dihydrolipoyllysine-residue acetyltransferase): XC_3691.
4) Enzyme N6-(dihydrolipoyl)lysine <=> Enzyme N6-(lipoyl)lysine. Enzyme N6-(dihydrolipoyl)lysine + NAD+ <=> Enzyme N6-(lipoyl)lysine + NADH + H+ (R07618, EC 1.8.1.4). Catalysed by dihydrolipoyl dehydrogenase: XC_2751, XC_3689.

## Further reactions
D-Fructose 1,6-bisphosphate => D-Fructose 6-phosphate. D-Fructose 1,6-bisphosphate + H2O <=> D-Fructose 6-phosphate + Orthophosphate (R00762, EC 3.1.3.11). Catalysed by fructose-1,6-bisphosphatase I: XC_0098.
alpha-D-Glucose <=> beta-D-Glucose (R01602, EC 5.1.3.3). Catalysed by aldose 1-epimerase: XC_3050.
beta-D-Glucose => beta-D-Glucose 6-phosphate. ATP + beta-D-Glucose <=> ADP + beta-D-Glucose 6-phosphate (R01600, EC 2.7.1.2). Catalysed by glucokinase: XC_1976, XC_1166, XC_1223.
alpha-D-Glucose 6-phosphate <=> beta-D-Glucose 6-phosphate (R02739, EC 5.1.3.15, 5.3.1.9). Catalysed by glucose-6-phosphate 1-epimerase: transglycolase (XC_4244); glucose-6-phosphate isomerase: XC_2465.
alpha-D-Glucose 6-phosphate <=> beta-D-Fructose 6-phosphate (R02740, EC 5.3.1.9). Catalysed by glucose-6-phosphate isomerase: XC_2465.
D-Fructose 6-phosphate <=> D-Fructose 1,6-bisphosphate. Diphosphate + D-Fructose 6-phosphate <=> Orthophosphate + D-Fructose 1,6-bisphosphate (R00764, EC 2.7.1.90). Catalysed by ATP-dependent phosphofructokinase / diphosphate-dependent phosphofructokinase: XC_0872.
Pyruvate <=> Phosphoenolpyruvate. ATP + Pyruvate + H2O <=> AMP + Phosphoenolpyruvate + Orthophosphate (R00199, EC 2.7.9.2). Catalysed by pyruvate, water dikinase: XC_1952.
Acetate => Acetyl-CoA. ATP + Acetate + CoA <=> AMP + Diphosphate + Acetyl-CoA (R00235, EC 6.2.1.1). Catalysed by acetyl-CoA synthetase: XC_4149.
Acetaldehyde <=> Acetate. Acetaldehyde + NAD+ + H2O <=> Acetate + NADH + H+ (R00710, EC 1.2.1.3). Catalysed by aldehyde dehydrogenase (NAD+): XC_3421.
Acetaldehyde <=> Acetate. Acetaldehyde + NADP+ + H2O <=> Acetate + NADPH + H+ (R00711, EC 1.2.1.-). Catalysed by aldehyde dehydrogenase: XC_0104.
Ethanol <=> Acetaldehyde. Ethanol + NADP+ <=> Acetaldehyde + NADPH + H+ (R00746, EC 1.1.1.2). Catalysed by alcohol dehydrogenase (NADP+): XC_0029.
Ethanol <=> Acetaldehyde. Ethanol + NAD+ <=> Acetaldehyde + NADH + H+ (R00754, EC 1.1.1.1). Catalysed by S-(hydroxymethyl)glutathione dehydrogenase / alcohol dehydrogenase: XC_0775, XC_0686.
D-Glucose 1-phosphate => alpha-D-Glucose. D-Glucose 1-phosphate + H2O <=> alpha-D-Glucose + Orthophosphate (R00947, EC 3.1.3.10). Catalysed by glucose-1-phosphatase: XC_0884.
D-Glucose 1-phosphate <=> alpha-D-Glucose 6-phosphate (R00959, EC 5.4.2.2). Catalysed by phosphomannomutase / phosphoglucomutase: phosphoglucomutase (XC_3608), XC_3941.

## Compounds on the reference map, across all species
Pyruvate; Acetyl-CoA; D-Glucose; Acetate; Oxaloacetate; Thiamin diphosphate; Phosphoenolpyruvate; Acetaldehyde; D-Fructose 6-phosphate; D-Glucose 1-phosphate; Glycerone phosphate; D-Glyceraldehyde 3-phosphate; (S)-Lactate; 3-Phospho-D-glycerate; beta-D-Glucose; 3-Phospho-D-glyceroyl phosphate; alpha-D-Glucose; D-Fructose 1,6-bisphosphate; Ethanol; 2-Phospho-D-glycerate; alpha-D-Glucose 6-phosphate; 2,3-Bisphospho-D-glycerate; beta-D-Glucose 6-phosphate; Salicin; 2-(alpha-Hydroxyethyl)thiamine diphosphate; Arbutin; Arbutin 6-phosphate; Salicin 6-phosphate; Enzyme N6-(lipoyl)lysine; Enzyme N6-(dihydrolipoyl)lysine; [Dihydrolipoyllysine-residue acetyltransferase] S-acetyldihydrolipoyllysine

## Modules complete in this genome
Glycolysis, core module involving three-carbon compounds (M00002)
Glycolysis (Embden-Meyerhof pathway), glucose => pyruvate (M00001)
Pyruvate oxidation, pyruvate => acetyl-CoA (M00307)

## Related pathways
Citrate cycle (TCA cycle); Pentose phosphate pathway; Starch and sucrose metabolism; Pyruvate metabolism; Propanoate metabolism; Carbon fixation by Calvin cycle
